Gonzalez2010_N_pharaonis_metabolism (ankueken/network_reduction_by_balanced_complexes): Glycolysis / Gluconeogenesis
Organism: an organism or community that the file does not name
32 reactions.
The model file names no subsystems; reactions are grouped by the subsystem or pathway that their identifiers have in BiGG, VMH, KEGG or MetaCyc, so a group may be only a fragment of its pathway.

1. alpha-D-Glucose 6-phosphate ketol-isomerase (R02739_f)
   alpha-D-Glucose 6-phosphate => beta-D-Glucose 6-phosphate  (intracellular)

2. beta-D-Glucose 6-phosphate ketol-isomerase (R03321_f)
   beta-D-Glucose 6-phosphate => D-Fructose 6-phosphate  (intracellular)

3. alpha-D-Glucose 6-phosphate ketol-isomerase (R02740_b)
   D-Fructose 6-phosphate => alpha-D-Glucose 6-phosphate  (intracellular)

4. alpha-D-Glucose 6-phosphate ketol-isomerase (R02740_f)
   alpha-D-Glucose 6-phosphate => D-Fructose 6-phosphate  (intracellular)

5. beta-D-Glucose 6-phosphate ketol-isomerase (R03321_b)
   D-Fructose 6-phosphate => beta-D-Glucose 6-phosphate  (intracellular)

6. alpha-D-Glucose 6-phosphate ketol-isomerase (R02739_b)
   beta-D-Glucose 6-phosphate => alpha-D-Glucose 6-phosphate  (intracellular)

7. alpha-D-Glucose 1-phosphate 1,6-phosphomutase (R00959_b)
   alpha-D-Glucose 6-phosphate => D-Glucose 1-phosphate  (intracellular)

8. alpha-D-Glucose 1-phosphate 1,6-phosphomutase (R00959_f)
   D-Glucose 1-phosphate => alpha-D-Glucose 6-phosphate  (intracellular)

9. ATP:D-glucose 6-phosphotransferase (R01786_b)
   ADP + alpha-D-Glucose 6-phosphate + H+ => ATP + alpha-D-Glucose  (intracellular)

10. ATP:D-glucose 6-phosphotransferase (R01786_f)
   ATP + alpha-D-Glucose => ADP + alpha-D-Glucose 6-phosphate + H+  (intracellular)

11. Ethanol:NAD+ oxidoreductase (R00754_f)
   NAD+ + Ethanol => NADH + Acetaldehyde + H+  (intracellular)

12. Acetaldehyde:NAD+ oxidoreductase (R00710)
   H2O + NAD+ + Acetaldehyde => NADH + Acetate + 2 H+  (intracellular)

13. Acetate:CoA ligase (ADP-forming) (R00229)
   CoA + ATP + Acetate => ADP + Orthophosphate + Acetyl-CoA  (intracellular)

14. 1.2.7.1 (R01196_b)
   Reduced ferredoxin + CO2 + Acetyl-CoA => Oxidized ferredoxin + CoA + Pyruvate  (intracellular)

15. 1.2.7.1 (R01196_f)
   Oxidized ferredoxin + CoA + Pyruvate => Reduced ferredoxin + CO2 + Acetyl-CoA  (intracellular)

16. 2.2.1.6 (R00014)
   Pyruvate + H+ + Thiamin diphosphate => CO2 + 2-(alpha-Hydroxyethyl)thiamine diphosphate  (intracellular)

17. Acetate:CoA ligase (AMP-forming) (R00235)
   CoA + ATP + Acetate => Pyrophosphate + AMP + Acetyl-CoA + H+  (intracellular)

18. Ethanol:NAD+ oxidoreductase (R00754_b)
   NADH + Acetaldehyde + H+ => NAD+ + Ethanol  (intracellular)

19. D-Glyceraldehyde-3-phosphate ketol-isomerase (R01015_f)
   D-Glyceraldehyde 3-phosphate => Glycerone phosphate  (intracellular)

20. D-Glyceraldehyde-3-phosphate ketol-isomerase (R01015_b)
   Glycerone phosphate => D-Glyceraldehyde 3-phosphate  (intracellular)

21. D-Glyceraldehyde-3-phosphate:NADP+ oxidoreductase(phosphorylating) (R01063_f)
   D-Glyceraldehyde 3-phosphate + NADP+ + Orthophosphate => 3-Phospho-D-glyceroyl phosphate + NADPH + H+  (intracellular)

22. D-Glyceraldehyde-3-phosphate:NADP+ oxidoreductase(phosphorylating) (R01063_b)
   3-Phospho-D-glyceroyl phosphate + NADPH + H+ => D-Glyceraldehyde 3-phosphate + NADP+ + Orthophosphate  (intracellular)

23. beta-D-Fructose 1,6-bisphosphate D-glyceraldehyde-3-phosphate-lyase (R01070_b)
   D-Glyceraldehyde 3-phosphate + Glycerone phosphate => D-Fructose 1,6-bisphosphate  (intracellular)

24. beta-D-Fructose 1,6-bisphosphate D-glyceraldehyde-3-phosphate-lyase (R01070_f)
   D-Fructose 1,6-bisphosphate => D-Glyceraldehyde 3-phosphate + Glycerone phosphate  (intracellular)

25. beta-D-Fructose 1,6-bisphosphate 1-phosphohydrolase (R04780)
   H2O + D-Fructose 1,6-bisphosphate => Orthophosphate + D-Fructose 6-phosphate  (intracellular)

26. ATP:3-phospho-D-glycerate 1-phosphotransferase (R01512_b)
   3-Phospho-D-glyceroyl phosphate + ADP => ATP + 3-Phospho-D-glycerate  (intracellular)

27. ATP:3-phospho-D-glycerate 1-phosphotransferase (R01512_f)
   ATP + 3-Phospho-D-glycerate => 3-Phospho-D-glyceroyl phosphate + ADP  (intracellular)

28. 2-Phospho-D-glycerate 2,3-phosphomutase (R01518_b)
   3-Phospho-D-glycerate => 2-Phospho-D-glycerate  (intracellular)

29. 2-Phospho-D-glucerate hydro-lyase (R00658_f)
   2-Phospho-D-glycerate => H2O + Phosphoenolpyruvate  (intracellular)

30. ATP:pyruvate O2-phosphotransferase (R00200)
   ADP + H+ + Phosphoenolpyruvate => ATP + Pyruvate  (intracellular)

31. 2-Phospho-D-glucerate hydro-lyase (R00658_b)
   H2O + Phosphoenolpyruvate => 2-Phospho-D-glycerate  (intracellular)

32. 2-Phospho-D-glycerate 2,3-phosphomutase (R01518_f)
   2-Phospho-D-glycerate => 3-Phospho-D-glycerate  (intracellular)